Metabolic pathways - Agrobacterium leguminum (part 9 of 9)
KEGG pathway aleg01100
Organism: Agrobacterium leguminum (Prokaryotes > Bacteria > Alphaproteobacteria > Agrobacterium)
Derived from the reference map by orthology, which does not show that the pathway is active here.

[Further reactions]
- O-Acetyl-L-homoserine <=> L-Homocysteine. O-Acetyl-L-homoserine + Hydrogen sulfide <=> L-Homocysteine + Acetate (R01287, EC 2.5.1.49). Catalysed by O-acetylhomoserine (thiol)-lyase: CFBP4996_04615.
- Acyl-[acyl-carrier protein] <=> trans-2,3-Dehydroacyl-[acyl-carrier protein]. Acyl-[acyl-carrier protein] + NADP+ <=> trans-2,3-Dehydroacyl-[acyl-carrier protein] + NADPH + H+ (R01404, EC 1.3.1.10). Catalysed by enoyl-[acyl-carrier protein] reductase I: fabI.
- D-Xylonate <=> 2-Dehydro-3-deoxy-D-xylonate. D-Xylonate <=> 2-Dehydro-3-deoxy-D-xylonate + H2O (R02429, EC 4.2.1.82). Catalysed by xylonate dehydratase: CFBP4996_12500, CFBP4996_15570.
- D-Xylose <=> D-Xylulose (R01432, EC 5.3.1.5). Catalysed by xylose isomerase: xylA.
- Cob(I)alamin <=> Cobamide coenzyme. ATP + Cob(I)alamin <=> Triphosphate + Cobamide coenzyme (R01492, EC 2.5.1.17). Catalysed by cob(I)alamin adenosyltransferase: CFBP4996_17540; cob(I)alamin adenosyltransferase: cobO.
- Deoxycytidine <=> dCMP. dCMP + H2O <=> Deoxycytidine + Orthophosphate (R01664, EC 3.1.3.5, 3.1.3.89). Catalysed by 5'/3'-nucleotidase: surE; 5'-nucleotidase: CFBP4996_03645; 5'-nucleotidase / UDP-sugar diphosphatase: CFBP4996_18765.
- Pyridoxal <=> Pyridoxamine. Pyridoxamine + H2O + Oxygen <=> Pyridoxal + Ammonia + Hydrogen peroxide (R01710, EC 1.4.3.5). Catalysed by pyridoxamine 5'-phosphate oxidase: pdxH.
- Pyridoxal <=> Pyridoxine. Pyridoxine + Oxygen <=> Pyridoxal + Hydrogen peroxide (R01711, EC 1.4.3.5). Catalysed by pyridoxamine 5'-phosphate oxidase: pdxH.
- (R)-S-Lactoylglutathione <=> (R)-Lactate. (R)-S-Lactoylglutathione + H2O <=> Glutathione + (R)-Lactate (R01736, EC 3.1.2.6). Catalysed by hydroxyacylglutathione hydrolase: CFBP4996_09360, gloB (CFBP4996_17655).
- O-Acetyl-L-homoserine <=> L-Homoserine. Acetyl-CoA + L-Homoserine <=> CoA + O-Acetyl-L-homoserine (R01776, EC 2.3.1.31). Catalysed by homoserine O-succinyltransferase/O-acetyltransferase: metA.
- Quinate <=> 3-Dehydroquinate. Quinate + NAD+ <=> 3-Dehydroquinate + NADH + H+ (R01872, EC 1.1.1.24). Catalysed by quinate/shikimate dehydrogenase (NAD+): CFBP4996_24005.
- Quinate <=> 3-Dehydroquinate. Quinate + PQQ <=> PQQH2 + 3-Dehydroquinate (R01873, EC 1.1.5.8). Catalysed by quinate dehydrogenase (quinone): CFBP4996_16255.
- O-Acetyl-L-homoserine <=> L-Homocysteine. O-Acetyl-L-homoserine + Thiosulfate + Thioredoxin + H+ <=> L-Homocysteine + Sulfite + Thioredoxin disulfide + Acetate (R02026). Catalysed by O-acetylhomoserine (thiol)-lyase: CFBP4996_04615.
- Imidazole-4-acetaldehyde <=> Imidazole-4-acetate. Imidazole-4-acetaldehyde + NAD+ + H2O <=> Imidazole-4-acetate + NADH + H+ (R04065, EC 1.2.1.3). Catalysed by aldehyde dehydrogenase (NAD+): CFBP4996_16615, CFBP4996_20545.
- Mannitol <=> D-Mannitol 1-phosphate. D-Mannitol 1-phosphate + H2O <=> Mannitol + Orthophosphate (R02167, EC 3.1.3.22). Catalysed by mannitol-1-/sugar-/sorbitol-6-phosphatase: CFBP4996_15725.
- Nicotinamide-beta-riboside <=> Nicotinamide. Nicotinamide-beta-riboside + Orthophosphate <=> Nicotinamide + alpha-D-Ribose 1-phosphate (R02294, EC 2.4.2.1). Catalysed by purine-nucleoside phosphorylase: CFBP4996_13610.
- Nicotinamide-beta-riboside <=> Nicotinamide D-ribonucleotide. Nicotinamide D-ribonucleotide + H2O <=> Nicotinamide-beta-riboside + Orthophosphate (R02323, EC 3.1.3.5). Catalysed by 5'/3'-nucleotidase: surE; 5'-nucleotidase / UDP-sugar diphosphatase: CFBP4996_18765.
- Nicotinamide D-ribonucleotide <=> NAD+. NAD+ + H2O <=> AMP + Nicotinamide D-ribonucleotide (R00103, EC 3.6.1.22, 3.6.1.9). Catalysed by NAD+ diphosphatase: nudC; nucleoside triphosphate diphosphatase: mazG.
- Nicotinamide D-ribonucleotide <=> NAD+. ATP + Nicotinamide D-ribonucleotide <=> Diphosphate + NAD+ (R00137, EC 2.7.7.18). Catalysed by nicotinate-nucleotide adenylyltransferase: CFBP4996_12710.
- Nicotinamide D-ribonucleotide <=> Nicotinate D-ribonucleotide. Nicotinamide D-ribonucleotide + H2O <=> Nicotinate D-ribonucleotide + Ammonia (R02322, EC 3.5.1.42). Catalysed by nicotinamide-nucleotide amidase: CFBP4996_05485.
- L-Rhamnose <=> L-Rhamnulose (R02437, EC 5.3.1.14). Catalysed by L-rhamnose isomerase / sugar isomerase: rhaI (CFBP4996_17050).
- 2-Dehydro-3-deoxy-L-rhamnonate <=> 2,4-Diketo-3-deoxy-L-fuconate. 2-Dehydro-3-deoxy-L-rhamnonate + NAD+ <=> 2,4-Diketo-3-deoxy-L-fuconate + NADH + H+ (R11339, EC 1.1.1.401). Catalysed by 2-dehydro-3-deoxy-L-rhamnonate dehydrogenase (NAD+): CFBP4996_28050, CFBP4996_28970.
- Deoxycytidine <=> Deoxyuridine. Deoxycytidine + H2O <=> Deoxyuridine + Ammonia (R02485, EC 3.5.4.5). Catalysed by cytidine deaminase: CFBP4996_13605.
- Deoxyuridine <=> dUMP. ATP + Deoxyuridine <=> ADP + dUMP (R02099, EC 2.7.1.21). Catalysed by thymidine kinase: CFBP4996_09785.
- Deoxyuridine <=> dUMP. dUMP + H2O <=> Deoxyuridine + Orthophosphate (R02102, EC 3.1.3.5, 3.1.3.89). Catalysed by 5'/3'-nucleotidase: surE; 5'-nucleotidase: CFBP4996_03645; 5'-nucleotidase / UDP-sugar diphosphatase: CFBP4996_18765.
- Deoxyuridine <=> Uracil. Deoxyuridine + Orthophosphate <=> Uracil + 2-Deoxy-D-ribose 1-phosphate (R02484, EC 2.4.2.4, 2.4.2.1). Catalysed by thymidine phosphorylase: deoA; purine-nucleoside phosphorylase: CFBP4996_13610.
- (R)-Lactaldehyde <=> Methylglyoxal. (R)-Lactaldehyde + NAD+ <=> Methylglyoxal + NADH + H+ (R02527, EC 1.1.1.79). Catalysed by glyoxylate/hydroxypyruvate reductase: CFBP4996_16590, CFBP4996_21355.
- (R)-S-Lactoylglutathione <=> Methylglyoxal. (R)-S-Lactoylglutathione <=> Glutathione + Methylglyoxal (R02530, EC 4.4.1.5). Catalysed by lactoylglutathione lyase: CFBP4996_07330, CFBP4996_10650.
- beta-D-Fructose 6-phosphate <=> alpha-D-Glucose 6-phosphate. alpha-D-Glucose 6-phosphate <=> beta-D-Fructose 6-phosphate (R02740, EC 5.3.1.9). Catalysed by glucose-6-phosphate isomerase: pgi.
- 2-Deoxy-D-ribose 1-phosphate <=> 2-Deoxy-D-ribose 5-phosphate (R02749, EC 5.4.2.7). Catalysed by phosphopentomutase: CFBP4996_13640.
- 2-Deoxy-D-ribose 5-phosphate <=> D-Glyceraldehyde 3-phosphate. 2-Deoxy-D-ribose 5-phosphate <=> D-Glyceraldehyde 3-phosphate + Acetaldehyde (R01066, EC 4.1.2.4). Catalysed by deoxyribose-phosphate aldolase: deoC (CFBP4996_13615).
- 2-Deoxy-D-ribose 5-phosphate <=> Deoxyribose. 2-Deoxy-D-ribose 5-phosphate + ADP <=> Deoxyribose + ATP (R02750, EC 2.7.1.15). Catalysed by ribokinase: CFBP4996_00200, CFBP4996_19570, CFBP4996_20300.
- 3-Oxoacyl-[acyl-carrier protein] <=> (3R)-3-Hydroxyacyl-[acyl-carrier protein]. (3R)-3-Hydroxyacyl-[acyl-carrier protein] + NADP+ <=> 3-Oxoacyl-[acyl-carrier protein] + NADPH + H+ (R02767, EC 1.1.1.100). Catalysed by 3-oxoacyl-[acyl-carrier protein] reductase: CFBP4996_03320, fabG, CFBP4996_11405, CFBP4996_18585, CFBP4996_22085.
- (3R)-3-Hydroxyacyl-[acyl-carrier protein] <=> trans-2,3-Dehydroacyl-[acyl-carrier protein]. (3R)-3-Hydroxyacyl-[acyl-carrier protein] <=> trans-2,3-Dehydroacyl-[acyl-carrier protein] + H2O (R10208, EC 4.2.1.59). Catalysed by 3-hydroxyacyl-[acyl-carrier protein] dehydratase / trans-2-decenoyl-[acyl-carrier protein] isomerase: fabA; 3-hydroxyacyl-[acyl-carrier-protein] dehydratase: fabZ, CFBP4996_06315.
- UDP-N-acetylmuramoyl-L-alanine <=> UDP-N-acetylmuramoyl-L-alanyl-D-glutamate. ATP + UDP-N-acetylmuramoyl-L-alanine + D-Glutamate <=> ADP + Orthophosphate + UDP-N-acetylmuramoyl-L-alanyl-D-glutamate (R02783, EC 6.3.2.9). Catalysed by UDP-N-acetylmuramoylalanine--D-glutamate ligase: murD (CFBP4996_08820).
- UDP-N-acetylmuramoyl-L-alanyl-gamma-D-glutamyl-L-lysine <=> UDPMurNAc(oyl-L-Ala-D-gamma-Glu-L-Lys-D-Ala-D-Ala). ATP + UDP-N-acetylmuramoyl-L-alanyl-gamma-D-glutamyl-L-lysine + D-Alanyl-D-alanine <=> ADP + Orthophosphate + UDPMurNAc(oyl-L-Ala-D-gamma-Glu-L-Lys-D-Ala-D-Ala) (R04573, EC 6.3.2.10). Catalysed by UDP-N-acetylmuramoyl-tripeptide--D-alanyl-D-alanine ligase: CFBP4996_08830.
- UDPMurNAc(oyl-L-Ala-D-gamma-Glu-L-Lys-D-Ala-D-Ala) <=> MurAc(oyl-L-Ala-D-gamma-Glu-L-Lys-D-Ala-D-Ala)-diphospho-undecaprenol. UDPMurNAc(oyl-L-Ala-D-gamma-Glu-L-Lys-D-Ala-D-Ala) + di-trans,poly-cis-Undecaprenyl phosphate <=> UMP + MurAc(oyl-L-Ala-D-gamma-Glu-L-Lys-D-Ala-D-Ala)-diphospho-undecaprenol (R05629, EC 2.7.8.13). Catalysed by phospho-N-acetylmuramoyl-pentapeptide-transferase: mraY.
- MurAc(oyl-L-Ala-D-gamma-Glu-L-Lys-D-Ala-D-Ala)-diphospho-undecaprenol <=> Undecaprenyl-diphospho-N-acetylmuramoyl-(N-acetylglucosamine)-L-alanyl-gamma-D-glutamyl-L-lysyl-D-alanyl-D-alanine. MurAc(oyl-L-Ala-D-gamma-Glu-L-Lys-D-Ala-D-Ala)-diphospho-undecaprenol + UDP-N-acetyl-alpha-D-glucosamine <=> Undecaprenyl-diphospho-N-acetylmuramoyl-(N-acetylglucosamine)-L-alanyl-gamma-D-glutamyl-L-lysyl-D-alanyl-D-alanine + UDP (R05662, EC 2.4.1.227). Catalysed by UDP-N-acetylglucosamine--N-acetylmuramyl-(pentapeptide) pyrophosphoryl-undecaprenol N-acetylglucosamine transferase: murG.
- XTP <=> Xanthosine 5'-phosphate. XTP + H2O <=> Xanthosine 5'-phosphate + Diphosphate (R02720, EC 3.6.1.66). Catalysed by XTP/dITP diphosphohydrolase: rdgB.
- Pantetheine <=> Pantetheine 4'-phosphate. ATP + Pantetheine <=> ADP + Pantetheine 4'-phosphate (R02971, EC 2.7.1.33). Catalysed by type I pantothenate kinase: coaA.
- UDP-N-acetylmuramoyl-L-alanine <=> UDP-N-acetylmuramate. ATP + UDP-N-acetylmuramate + L-Alanine <=> ADP + Orthophosphate + UDP-N-acetylmuramoyl-L-alanine (R03193, EC 6.3.2.8). Catalysed by UDP-N-acetylmuramate--alanine ligase: murC (CFBP4996_08805).
- 4-Trimethylammoniobutanal <=> 4-Trimethylammoniobutanoate. 4-Trimethylammoniobutanal + NAD+ + H2O <=> 4-Trimethylammoniobutanoate + NADH + H+ (R03283, EC 1.2.1.3). Catalysed by aldehyde dehydrogenase (NAD+): CFBP4996_16615, CFBP4996_20545.
- 2-Carboxy-2,5-dihydro-5-oxofuran-2-acetate <=> 3-Carboxy-cis,cis-muconate (R03307, EC 5.5.1.2). Catalysed by 3-carboxy-cis,cis-muconate cycloisomerase: CFBP4996_24035.
- 3-Carboxy-cis,cis-muconate <=> 3,4-Dihydroxybenzoate. 3,4-Dihydroxybenzoate + Oxygen <=> 3-Carboxy-cis,cis-muconate (R01631, EC 1.13.11.3). Catalysed by protocatechuate 3,4-dioxygenase, alpha subunit: pcaG (CFBP4996_24040); protocatechuate 3,4-dioxygenase, beta subunit: pcaH (CFBP4996_24045).
- 2-Carboxy-2,5-dihydro-5-oxofuran-2-acetate <=> 2-Oxo-2,3-dihydrofuran-5-acetate. 2-Carboxy-2,5-dihydro-5-oxofuran-2-acetate <=> 2-Oxo-2,3-dihydrofuran-5-acetate + CO2 (R03470, EC 4.1.1.44). Catalysed by 4-carboxymuconolactone decarboxylase: CFBP4996_02635, pcaC (CFBP4996_24055).
- 2',3'-Cyclic AMP <=> 3'-AMP. 2',3'-Cyclic AMP + H2O <=> 3'-AMP (R03537, EC 3.1.4.16). Catalysed by 2',3'-cyclic-nucleotide 2'-phosphodiesterase / 3'-nucleotidase: CFBP4996_04390; 2',3'-cyclic-nucleotide 2'-phosphodiesterase: CFBP4996_18495.
- 3'-AMP <=> Adenosine. 3'-AMP + H2O <=> Adenosine + Orthophosphate (R01562, EC 3.1.3.6). Catalysed by 2',3'-cyclic-nucleotide 2'-phosphodiesterase / 3'-nucleotidase: CFBP4996_04390; 5'/3'-nucleotidase: surE.
- 2',3'-Cyclic UMP <=> 3'-UMP. 2',3'-Cyclic UMP + H2O <=> 3'-UMP (R03538, EC 3.1.4.16). Catalysed by 2',3'-cyclic-nucleotide 2'-phosphodiesterase / 3'-nucleotidase: CFBP4996_04390; 2',3'-cyclic-nucleotide 2'-phosphodiesterase: CFBP4996_18495.
- 3'-UMP <=> Uridine. 3'-UMP + H2O <=> Uridine + Orthophosphate (R01877, EC 3.1.3.6). Catalysed by 2',3'-cyclic-nucleotide 2'-phosphodiesterase / 3'-nucleotidase: CFBP4996_04390; 5'/3'-nucleotidase: surE.
- Carbamate <=> Carbamoyl phosphate. ATP + Carbamate <=> ADP + Carbamoyl phosphate (R01395, EC 6.3.5.5). Catalysed by carbamoyl-phosphate synthase large subunit: carB; carbamoyl-phosphate synthase small subunit: carA.
- L-Selenocysteine <=> L-Alanine + Hydrogen selenide. L-Selenocysteine + Reduced acceptor <=> Hydrogen selenide + L-Alanine + Acceptor (R03599, EC 4.4.1.16). Catalysed by cysteine desulfurase / selenocysteine lyase: CFBP4996_07435.
- Selenophosphoric acid <=> L-Selenocysteinyl-tRNA(Sec). L-Seryl-tRNA(Sec) + Selenophosphoric acid <=> L-Selenocysteinyl-tRNA(Sec) + Orthophosphate (R08219, EC 2.9.1.1). Catalysed by L-seryl-tRNA(Ser) seleniumtransferase: CFBP4996_15810.
- 2-Dehydro-3-deoxy-L-fuconate <=> L-Fuconate. L-Fuconate <=> 2-Dehydro-3-deoxy-L-fuconate + H2O (R03688, EC 4.2.1.68). Catalysed by L-fuconate dehydratase: CFBP4996_12875.
- Phylloquinone <=> Phylloquinol. Phylloquinone + NADH + H+ <=> Phylloquinol + NAD+ (R03816, EC 1.6.5.2). Catalysed by NAD(P)H dehydrogenase (quinone): wrbA.
- Glutaminyl-tRNA <=> L-Glutamyl-tRNA(Gln). Glutaminyl-tRNA + L-Glutamate + Orthophosphate + ADP <=> L-Glutamyl-tRNA(Gln) + L-Glutamine + ATP + H2O (R03905, EC 6.3.5.7). Catalysed by aspartyl-tRNA(Asn)/glutamyl-tRNA(Gln) amidotransferase subunit A: gatA (CFBP4996_04965), CFBP4996_15690, CFBP4996_23535, CFBP4996_28220, CFBP4996_28950; aspartyl-tRNA(Asn)/glutamyl-tRNA(Gln) amidotransferase subunit B: gatB (CFBP4996_04990); aspartyl-tRNA(Asn)/glutamyl-tRNA(Gln) amidotransferase subunit C: gatC (CFBP4996_04960).
- 2',3'-Cyclic CMP <=> 3'-CMP. 2',3'-Cyclic CMP + H2O <=> 3'-CMP (R03929, EC 3.1.4.16). Catalysed by 2',3'-cyclic-nucleotide 2'-phosphodiesterase / 3'-nucleotidase: CFBP4996_04390; 2',3'-cyclic-nucleotide 2'-phosphodiesterase: CFBP4996_18495.
- 3'-CMP <=> Cytidine. 3'-CMP + H2O <=> Cytidine + Orthophosphate (R02370, EC 3.1.3.6). Catalysed by 2',3'-cyclic-nucleotide 2'-phosphodiesterase / 3'-nucleotidase: CFBP4996_04390; 5'/3'-nucleotidase: surE.
- 3-Hydroxyisovaleryl-CoA <=> 3-Methylcrotonyl-CoA. 3-Hydroxyisovaleryl-CoA <=> 3-Methylcrotonyl-CoA + H2O (R04137, EC 4.2.1.17). Catalysed by enoyl-CoA hydratase: CFBP4996_14530; 3-hydroxyacyl-CoA dehydrogenase / enoyl-CoA hydratase / 3-hydroxybutyryl-CoA epimerase: CFBP4996_00675.
- Globoside <=> alpha-D-Galactosyl-(1->4)-beta-D-galactosyl-(1->4)-beta-D-glucosyl-(1<->1)-ceramide. alpha-D-Galactosyl-(1->4)-beta-D-galactosyl-(1->4)-beta-D-glucosyl-(1<->1)-ceramide + N-Acetyl-D-galactosamine <=> Globoside + H2O (R04184, EC 3.2.1.52). Catalysed by hexosaminidase: CFBP4996_11795.
- alpha-D-Galactosyl-(1->4)-beta-D-galactosyl-(1->4)-beta-D-glucosyl-(1<->1)-ceramide <=> Lactosylceramide. alpha-D-Galactosyl-(1->4)-beta-D-galactosyl-(1->4)-beta-D-glucosyl-(1<->1)-ceramide + H2O <=> D-Galactose + Lactosylceramide (R03618, EC 3.2.1.22). Catalysed by alpha-galactosidase: CFBP4996_24645, CFBP4996_24670; alpha-galactosidase: CFBP4996_25815.
- (2S,3S)-3-Hydroxy-2-methylbutanoyl-CoA <=> 2-Methylacetoacetyl-CoA. (2S,3S)-3-Hydroxy-2-methylbutanoyl-CoA + NAD+ <=> 2-Methylacetoacetyl-CoA + NADH + H+ (R04203, EC 1.1.1.35). Catalysed by 3-hydroxyacyl-CoA dehydrogenase / enoyl-CoA hydratase / 3-hydroxybutyryl-CoA epimerase: CFBP4996_00675.
- (2S,3S)-3-Hydroxy-2-methylbutanoyl-CoA <=> 2-Methylbut-2-enoyl-CoA. (2S,3S)-3-Hydroxy-2-methylbutanoyl-CoA <=> 2-Methylbut-2-enoyl-CoA + H2O (R04204, EC 4.2.1.17). Catalysed by enoyl-CoA hydratase: CFBP4996_14530; 3-hydroxyacyl-CoA dehydrogenase / enoyl-CoA hydratase / 3-hydroxybutyryl-CoA epimerase: CFBP4996_00675.
- 2-Methylbut-2-enoyl-CoA <=> (S)-2-Methylbutanoyl-CoA. (S)-2-Methylbutanoyl-CoA + Acceptor <=> 2-Methylbut-2-enoyl-CoA + Reduced acceptor (R03172, EC 1.3.8.1, 1.3.8.7). Catalysed by butyryl-CoA dehydrogenase: CFBP4996_17000, CFBP4996_27570; acyl-CoA dehydrogenase: CFBP4996_11670, CFBP4996_29280.
- 4-Hydroxyphenylethanol <=> 4-Hydroxyphenylacetaldehyde. 4-Hydroxyphenylethanol + NAD+ <=> 4-Hydroxyphenylacetaldehyde + NADH + H+ (R04304, EC 1.1.1.90). Catalysed by aryl-alcohol dehydrogenase: CFBP4996_28875.
- trans-3-Hydroxy-L-proline <=> 1-Pyrroline-2-carboxylate. trans-3-Hydroxy-L-proline <=> 1-Pyrroline-2-carboxylate + H2O (R04374, EC 4.2.1.77). Catalysed by trans-L-3-hydroxyproline dehydratase: CFBP4996_24755.
- N-Acetyl-D-galactosaminyl-(N-acetylneuraminyl)-D-galactosyl-D-glucosylceramide <=> GM3. N-Acetyl-D-galactosaminyl-(N-acetylneuraminyl)-D-galactosyl-D-glucosylceramide + H2O <=> GM3 + N-Acetyl-D-galactosamine (R04586, EC 3.2.1.52). Catalysed by hexosaminidase: CFBP4996_11795.
- 3-(3-Hydroxyphenyl)propanoic acid <=> 3-(2,3-Dihydroxyphenyl)propanoate. 3-(3-Hydroxyphenyl)propanoic acid + Oxygen + NADH + H+ <=> 3-(2,3-Dihydroxyphenyl)propanoate + H2O + NAD+ (R06786, EC 1.14.13.127). Catalysed by 3-(3-hydroxy-phenyl)propionate hydroxylase: CFBP4996_22115.
- Phenylpropanoate <=> cis-3-(Carboxy-ethyl)-3,5-cyclo-hexadiene-1,2-diol. Phenylpropanoate + Oxygen + NADH + H+ <=> cis-3-(Carboxy-ethyl)-3,5-cyclo-hexadiene-1,2-diol + NAD+ (R06782, EC 1.14.12.19). Catalysed by 3-phenylpropionate/trans-cinnamate dioxygenase ferredoxin reductase component: CFBP4996_03455, CFBP4996_24460; 3-phenylpropionate/trans-cinnamate dioxygenase ferredoxin component: CFBP4996_24470.
- 5-Hydroxyindoleacetaldehyde <=> 5-Hydroxyindoleacetate. 5-Hydroxyindoleacetaldehyde + NAD+ + H2O <=> 5-Hydroxyindoleacetate + H+ + NADH (R04903, EC 1.2.1.3). Catalysed by aldehyde dehydrogenase (NAD+): CFBP4996_16615, CFBP4996_20545.
- L-Selenocystathionine <=> Selenohomocysteine. L-Selenocystathionine + H2O <=> Selenohomocysteine + Ammonia + Pyruvate (R04941, EC 4.4.1.13). Catalysed by cysteine-S-conjugate beta-lyase: CFBP4996_06220.
- Selenohomocysteine <=> L-Selenomethionine. Selenohomocysteine + 5-Methyltetrahydropteroyltri-L-glutamate <=> L-Selenomethionine + Tetrahydropteroyltri-L-glutamate (R09365, EC 2.1.1.13, 2.1.1.14). Catalysed by 5-methyltetrahydrofolate--homocysteine methyltransferase: metH; 5-methyltetrahydropteroyltriglutamate--homocysteine methyltransferase: metE.
- L-Selenomethionine <=> Methaneselenol. L-Selenomethionine + H2O <=> Methaneselenol + Ammonia + 2-Oxobutanoate (R04770, EC 4.4.1.11). Catalysed by methionine-gamma-lyase: CFBP4996_22330.
- L-Selenomethionine <=> Selenomethionyl-tRNA(Met). ATP + L-Selenomethionine + tRNA(Met) <=> AMP + Diphosphate + Selenomethionyl-tRNA(Met) (R04773, EC 6.1.1.10). Catalysed by methionyl-tRNA synthetase: metG (CFBP4996_05850).
- GA2 <=> Lactosylceramide. GA2 + H2O <=> Lactosylceramide + N-Acetyl-D-galactosamine (R03492, EC 3.2.1.52). Catalysed by hexosaminidase: CFBP4996_11795.
- 2',3'-Cyclic GMP <=> Guanosine 3'-phosphate. 2',3'-Cyclic GMP + H2O <=> Guanosine 3'-phosphate (R05135, EC 3.1.4.16). Catalysed by 2',3'-cyclic-nucleotide 2'-phosphodiesterase / 3'-nucleotidase: CFBP4996_04390; 2',3'-cyclic-nucleotide 2'-phosphodiesterase: CFBP4996_18495.
- Guanosine 3'-phosphate <=> Guanosine. Guanosine 3'-phosphate + H2O <=> Guanosine + Orthophosphate (R02148, EC 3.1.3.6). Catalysed by 2',3'-cyclic-nucleotide 2'-phosphodiesterase / 3'-nucleotidase: CFBP4996_04390; 5'/3'-nucleotidase: surE.
- trans-3-Chloroacrylic acid <=> trans-3-Chloroallyl aldehyde. trans-3-Chloroallyl aldehyde + H2O <=> trans-3-Chloroacrylic acid + 2 H+ (R05237, EC 1.2.1.3). Catalysed by aldehyde dehydrogenase (NAD+): CFBP4996_16615, CFBP4996_20545.
- trans-3-Chloroallyl aldehyde <=> trans-3-Chloro-2-propene-1-ol. trans-3-Chloro-2-propene-1-ol + NAD+ <=> trans-3-Chloroallyl aldehyde + NADH + H+ (R05233, EC 1.1.1.1). Catalysed by alcohol dehydrogenase: CFBP4996_06300, CFBP4996_09065; S-(hydroxymethyl)glutathione dehydrogenase / alcohol dehydrogenase: CFBP4996_06705; alcohol dehydrogenase, propanol-preferring: adhP.
- cis-3-Chloroacrylic acid <=> cis-3-Chloroallyl aldehyde. cis-3-Chloroallyl aldehyde + H2O <=> cis-3-Chloroacrylic acid + 2 H+ (R05238, EC 1.2.1.3). Catalysed by aldehyde dehydrogenase (NAD+): CFBP4996_16615, CFBP4996_20545.
- cis-3-Chloroallyl aldehyde <=> cis-3-Chloro-2-propene-1-ol. cis-3-Chloro-2-propene-1-ol + NAD+ <=> cis-3-Chloroallyl aldehyde + NADH + H+ (R05234, EC 1.1.1.1). Catalysed by alcohol dehydrogenase: CFBP4996_06300, CFBP4996_09065; S-(hydroxymethyl)glutathione dehydrogenase / alcohol dehydrogenase: CFBP4996_06705; alcohol dehydrogenase, propanol-preferring: adhP.
- Chloroacetic acid <=> Chloroacetaldehyde. Chloroacetaldehyde + NAD+ + H2O <=> Chloroacetic acid + NADH + H+ (R05286, EC 1.2.1.3). Catalysed by aldehyde dehydrogenase (NAD+): CFBP4996_16615, CFBP4996_20545.
- Chloroacetic acid <=> Glycolate. Chloroacetic acid + H2O <=> Glycolate + Hydrochloric acid (R05287, EC 3.8.1.2). Catalysed by 2-haloacid dehalogenase: CFBP4996_02310, CFBP4996_16635.
- Adipyl-CoA <=> 5-Carboxy-2-pentenoyl-CoA. Adipyl-CoA + FAD <=> 5-Carboxy-2-pentenoyl-CoA + FADH2 (R06943, EC 1.3.99.-). Catalysed by acyl-CoA dehydrogenase: CFBP4996_27775.
- 2-Chloromaleylacetate <=> 2-Maleylacetate. 2-Chloromaleylacetate + NADH <=> 2-Maleylacetate + NAD+ + Cl- (R05355, EC 1.3.1.32). Catalysed by maleylacetate reductase: CFBP4996_11005, CFBP4996_28905.
- cis-2-Chloro-4-carboxymethylenebut-2-en-1,4-olide <=> 2-Chloromaleylacetate. cis-2-Chloro-4-carboxymethylenebut-2-en-1,4-olide + H2O <=> 2-Chloromaleylacetate (R05511, EC 3.1.1.45). Catalysed by carboxymethylenebutenolidase: CFBP4996_01435.
- 4-Chlorocatechol <=> 5-Chloro-2-hydroxymuconic semialdehyde. 4-Chlorocatechol + Oxygen <=> 5-Chloro-2-hydroxymuconic semialdehyde (R05406, EC 1.13.11.2). Catalysed by catechol 2,3-dioxygenase: CFBP4996_02340, CFBP4996_02855.
- D-Galactarate <=> 5-Dehydro-4-deoxy-D-glucarate. D-Galactarate <=> 5-Dehydro-4-deoxy-D-glucarate + H2O (R05608, EC 4.2.1.42). Catalysed by L-talarate/galactarate dehydratase: CFBP4996_26775.
- Cobalt-precorrin 3 <=> Cobalt-precorrin 4. Cobalt-precorrin 3 + S-Adenosyl-L-methionine <=> Cobalt-precorrin 4 + S-Adenosyl-L-homocysteine (R05809, EC 2.1.1.131). Catalysed by precorrin-3B C17-methyltransferase / cobalt-factor III methyltransferase: CFBP4996_12820.
- L-Allothreonine <=> Glycine. L-Allothreonine <=> Glycine + Acetaldehyde (R06171, EC 4.1.2.48). Catalysed by threonine aldolase: CFBP4996_18840.
- (R,R)-Tartaric acid <=> 2-Hydroxy-3-oxosuccinate. (R,R)-Tartaric acid + NAD+ <=> 2-Hydroxy-3-oxosuccinate + NADH + H+ (R06180, EC 1.1.1.93). Catalysed by tartrate dehydrogenase/decarboxylase / D-malate dehydrogenase: CFBP4996_16620.
- 4-Fluoromuconolactone <=> 2-Maleylacetate. 4-Fluoromuconolactone + H2O <=> 2-Maleylacetate + Hydrofluoric acid (R08121, EC 3.1.1.45). Catalysed by carboxymethylenebutenolidase: CFBP4996_01435.
- FADH2 <=> FAD. FADH2 + NAD+ <=> FAD + NADH + H+ (R09748, EC 1.5.1.36). Catalysed by flavin-dependent trigonelline monooxygenase, reductase component: CFBP4996_18960.
- 1D-chiro-Inositol <=> 1-Keto-D-chiro-inositol. 1D-chiro-Inositol + NAD+ <=> 1-Keto-D-chiro-inositol + NADH + H+ (R09951, EC 1.1.1.369). Catalysed by myo-inositol 2-dehydrogenase / D-chiro-inositol 1-dehydrogenase: CFBP4996_11260, iolG, CFBP4996_20820, CFBP4996_24120.
- 1-Keto-D-chiro-inositol <=> 2,4,6/3,5-Pentahydroxycyclohexanone (R09952, EC 5.3.99.11). Catalysed by 2-keto-myo-inositol isomerase: CFBP4996_24125.
- Linamarin <=> Acetone cyanohydrin. Linamarin + H2O <=> Acetone cyanohydrin + beta-D-Glucose (R10040, EC 3.2.1.21). Catalysed by beta-glucosidase: CFBP4996_23760.
- Biotin sulfoxide <=> Biotin. Biotin sulfoxide + NADPH + H+ <=> Biotin + NADP+ + H2O (R10127, EC 1.-.-.-). Catalysed by biotin/methionine sulfoxide reductase: CFBP4996_22400.
- Furfural <=> 2-Furoate. Furfural + H2O + Oxygen <=> 2-Furoate + Hydrogen peroxide (R10212). Catalysed by 5-(hydroxymethyl)furfural/furfural oxidase: CFBP4996_20540.
- 2-Dehydro-3-deoxy-L-fuconate <=> 2,4-Diketo-3-deoxy-L-fuconate. 2-Dehydro-3-deoxy-L-fuconate + NAD+ <=> 2,4-Diketo-3-deoxy-L-fuconate + NADH + H+ (R10690, EC 1.1.1.434). Catalysed by 2-dehydro-3-deoxy-L-fuconate 4-dehydrogenase: CFBP4996_23660.
- (S)-2-Aminobutanoate <=> 2-Oxobutanoate. (S)-2-Aminobutanoate + 2-Oxoglutarate <=> 2-Oxobutanoate + L-Glutamate (R10991, EC 2.6.1.42). Catalysed by branched-chain amino acid aminotransferase: CFBP4996_02700, CFBP4996_27650.
- (S)-2-Aminobutanoate <=> gamma-L-Glutamyl-L-2-aminobutyrate. ATP + L-Glutamate + (S)-2-Aminobutanoate <=> ADP + Orthophosphate + gamma-L-Glutamyl-L-2-aminobutyrate (R10993, EC 6.3.2.2). Catalysed by glutamate---cysteine ligase: CFBP4996_01580.
- gamma-L-Glutamyl-L-2-aminobutyrate <=> Ophthalmate. ATP + gamma-L-Glutamyl-L-2-aminobutyrate + Glycine <=> ADP + Orthophosphate + Ophthalmate (R10994, EC 6.3.2.3). Catalysed by glutathione synthase: gshB.
- H. pylori KDO2-lipid IVA <=> Stearoyl-KDO2-lipid IVA. Octadecanoyl-[acyl-carrier protein] + H. pylori KDO2-lipid IVA <=> Stearoyl-KDO2-lipid IVA + Acyl-carrier protein (R12193, EC 2.3.1.-). Catalysed by Kdo2-lipid IVA lauroyltransferase/acyltransferase: CFBP4996_06295.
- Acyl-[acyl-carrier protein] <=> Acyl phosphate. Acyl-[acyl-carrier protein] + Orthophosphate <=> Acyl phosphate + Acyl-carrier protein (R12240, EC 2.3.1.274). Catalysed by phosphate acyltransferase: plsX (CFBP4996_04280).
- Daidzin <=> Daidzein. Daidzin + H2O <=> Daidzein + beta-D-Glucose (R13051, EC 3.2.1.21). Catalysed by beta-glucosidase: CFBP4996_23760.
- Acyl-[acyl-carrier protein] + Malonyl-[acyl-carrier protein] <=> 3-Oxoacyl-[acyl-carrier protein] + CO2 + Acyl-carrier protein (R02768, EC 2.3.1.179, 2.3.1.41). Catalysed by 3-oxoacyl-[acyl-carrier-protein] synthase I: fabB; 3-oxoacyl-[acyl-carrier-protein] synthase II: fabF, CFBP4996_06305, CFBP4996_06310.

[Other genes on the map]
- ccoN (CFBP4996_06060): cytochrome-c oxidase, cbb3-type subunit I [K00404; EC 7.1.1.9]
- ccoO (CFBP4996_06055): cytochrome-c oxidase, cbb3-type subunit II [K00405]
- ccoP (CFBP4996_06045): cytochrome-c oxidase, cbb3-type subunit III [K00406]
- CFBP4996_06050: CcoQ/FixQ family Cbb3-type cytochrome c oxidase assembly chaperone [K00407]
- petA (CFBP4996_09540): ubiquinol-cytochrome c reductase iron-sulfur subunit [K00411; EC 7.1.1.8]
- CFBP4996_09535: cytochrome b N-terminal domain-containing protein [K00412]
- CFBP4996_09530: cytochrome c1 [K00413]
- cydX (CFBP4996_21570): cytochrome bd-I oxidase subunit CydX [K00424; EC 7.1.1.7]
- CFBP4996_01900: F0F1 ATP synthase subunit A [K02108]
- CFBP4996_01910: F0F1 ATP synthase subunit B [K02109]
- CFBP4996_01915: F0F1 ATP synthase subunit B [K02109]
- CFBP4996_01905: F0F1 ATP synthase subunit C [K02110]
- atpA (CFBP4996_11930): F0F1 ATP synthase subunit alpha [K02111; EC 7.1.2.2, 7.2.2.1]
- atpD (CFBP4996_11920): F0F1 ATP synthase subunit beta [K02112; EC 7.1.2.2, 7.2.2.1]
- CFBP4996_11935: F0F1 ATP synthase subunit delta [K02113]
- CFBP4996_11915: F0F1 ATP synthase subunit epsilon [K02114]
- CFBP4996_11925: F0F1 ATP synthase subunit gamma [K02115]
- CFBP4996_02185: cytochrome c oxidase assembly protein [K02258]
- ctaD (CFBP4996_02170): cytochrome c oxidase subunit I [K02274; EC 7.1.1.9]
- CFBP4996_22675: cytochrome c oxidase subunit I [K02274; EC 7.1.1.9]
- coxB (CFBP4996_02165): cytochrome c oxidase subunit II [K02275; EC 7.1.1.9]
- CFBP4996_22670: cytochrome c oxidase subunit II [K02275; EC 7.1.1.9]
- CFBP4996_02190: cytochrome c oxidase subunit 3 [K02276; EC 7.1.1.9]
- CFBP4996_22680: cytochrome c oxidase subunit 3 [K02276; EC 7.1.1.9]
- CFBP4996_22685: heme-copper oxidase subunit III family protein [K02276; EC 7.1.1.9]
- CFBP4996_22690: cytochrome C oxidase subunit IV family protein [K02277; EC 7.1.1.9]
- cyoC (CFBP4996_13655): cytochrome o ubiquinol oxidase subunit III [K02299]
- cyoD (CFBP4996_13650): cytochrome o ubiquinol oxidase subunit IV [K02300]
- CFBP4996_08335: RbsD/FucU family protein [K02431; EC 5.1.3.29]
- CFBP4996_03720: penicillin-binding protein 2 [K03587; EC 3.4.16.4]
- CFBP4996_08840: penicillin-binding protein 2 [K03587; EC 3.4.16.4]
- mtgA (CFBP4996_12425): monofunctional biosynthetic peptidoglycan transglycosylase [K03814; EC 2.4.99.28]
- CFBP4996_08365: NAD(P)/FAD-dependent oxidoreductase [K03885; EC 1.6.5.9]
- CFBP4996_03005: transglycosylase domain-containing protein [K05366; EC 2.4.99.28, 3.4.16.4]
- CFBP4996_05080: penicillin-binding protein 1A [K05366; EC 2.4.99.28, 3.4.16.4]
- CFBP4996_13490: transglycosylase domain-containing protein [K05366; EC 2.4.99.28, 3.4.16.4]
- pbpC (CFBP4996_17950): penicillin-binding protein 1C [K05367; EC 2.4.99.28]
- CFBP4996_05865: D-alanyl-D-alanine carboxypeptidase [K07258; EC 3.4.16.4]
- CFBP4996_09975: D-alanyl-D-alanine carboxypeptidase [K07258; EC 3.4.16.4]
- CFBP4996_13480: cytochrome c family protein [K08738]
- CFBP4996_21255: cytochrome c family protein [K08738]
- CFBP4996_23165: cytochrome c family protein [K08738]
- CFBP4996_19965: aminomethyl transferase family protein [K15066; EC 2.1.1.341]
- CFBP4996_15905: alpha-glucosidase [K15922; EC 3.2.1.199]
- CFBP4996_23255: SCP2 domain-containing protein [K24843]
- CFBP4996_15875: LLM class flavin-dependent oxidoreductase [K26058; EC 1.14.14.181]

[Modules complete in this genome]
- Valine/isoleucine biosynthesis, pyruvate => valine / 2-oxobutanoate => isoleucine (M00019)
- Serine biosynthesis, glycerate-3P => serine (M00020)
- Cysteine biosynthesis, serine => cysteine (M00021)
- Shikimate pathway, phosphoenolpyruvate + erythrose-4P => chorismate (M00022)
- Tryptophan biosynthesis, chorismate => tryptophan (M00023)
- Histidine biosynthesis, PRPP => histidine (M00026)
- Ornithine biosynthesis, glutamate => ornithine (M00028)
- De novo purine biosynthesis, PRPP + glutamine => IMP (M00048)
- Adenine ribonucleotide biosynthesis, IMP => ADP,ATP (M00049)
- Guanine ribonucleotide biosynthesis, IMP => GDP,GTP (M00050)
- Pyrimidine ribonucleotide biosynthesis, UMP => UDP/UTP,CDP/CTP (M00052)
- Cytochrome c oxidase, cbb3-type (M00156)
- Polyamine biosynthesis, arginine => ornithine => putrescine (M00134)
- Deoxyribonucleotide biosynthesis, ADP/GDP/CDP/UDP => dATP/dGTP/dCTP/dUTP (M00053)
- beta-Oxidation, acyl-CoA synthesis (M00086)
- Cytochrome bd ubiquinol oxidase (M00153)
- Histidine degradation, histidine => N-formiminoglutamate => glutamate (M00045)
- NADH:quinone oxidoreductase, prokaryotes (M00144)
- Succinate dehydrogenase, prokaryotes (M00149)
- Citrate cycle, first carbon oxidation, oxaloacetate => 2-oxoglutarate (M00010)
- Citrate cycle, second carbon oxidation, 2-oxoglutarate => oxaloacetate (M00011)
- Glyoxylate cycle (M00012)
- Glycolysis, core module involving three-carbon compounds (M00002)
- Pentose phosphate pathway (Pentose phosphate cycle) (M00004)
- PRPP biosynthesis, ribose-5P => PRPP (M00005)
- Pentose phosphate pathway, oxidative phase, glucose-6P => ribulose-5P (M00006)
- NAD biosynthesis, aspartate => quinolinate => NAD (M00115)
- Glutathione biosynthesis, glutamate => glutathione (M00118)
- Pentose phosphate pathway, non-oxidative phase, fructose-6P => ribose-5P (M00007)
- Entner-Doudoroff pathway, glucose-6P => glyceraldehyde-3P + pyruvate (M00008)
- Citrate cycle (TCA cycle, Krebs cycle) (M00009)
- Proline biosynthesis, glutamate => proline (M00015)
- Lysine biosynthesis, succinyl-DAP pathway, aspartate => lysine (M00016)
- Threonine biosynthesis, aspartate => homoserine => threonine (M00018)
- Coenzyme A biosynthesis, pantothenate => CoA (M00120)
- Biotin biosynthesis, pimeloyl-ACP/CoA => biotin (M00123)
- Propanoyl-CoA metabolism, propanoyl-CoA => succinyl-CoA (M00741)
- Assimilatory sulfate reduction, sulfate => H2S (M00176)
- Cytochrome bc1 complex respiratory unit (M00151)
- Cytochrome c oxidase, prokaryotes (M00155)
- UDP-Glc biosynthesis, Glc => UDP-Glc (M00549)
- Galactonate degradation, De Ley-Doudoroff pathway, galactonate => glycerate-3P (M00552)
- Betaine biosynthesis, choline => betaine (M00555)
- Glycine cleavage system (M00621)
- Cytochrome o ubiquinol oxidase (M00417)
- Assimilatory nitrate reduction, nitrate => ammonia (M00531)
- Isoleucine biosynthesis, threonine => 2-oxobutanoate => isoleucine (M00570)
- F-type ATPase, prokaryotes and chloroplasts (M00157)
- Leucine biosynthesis, 2-oxoisovalerate => 2-oxoisocaproate (M00432)
- Fatty acid biosynthesis, initiation (M00082)
- Fatty acid biosynthesis, elongation (M00083)
- Pyruvate oxidation, pyruvate => acetyl-CoA (M00307)
- beta-Oxidation (M00087)
- Phosphatidylcholine (PC) biosynthesis, PE => PC (M00091)
- Phosphatidylethanolamine (PE) biosynthesis, PA => PS => PE (M00093)
- CAM (Crassulacean acid metabolism), light (M00169)
- Arginine biosynthesis, ornithine => arginine (M00844)
- Glycogen biosynthesis, glucose-1P => glycogen/starch (M00854)
- Lipoic acid biosynthesis, plants and bacteria, octanoyl-ACP => dihydrolipoyl-E2/H (M00881)
- Molybdenum cofactor biosynthesis, GTP => molybdenum cofactor (M00880)
- Pyrimidine deoxyribonucleotide biosynthesis, UDP => dTTP (M00938)
- Pyrimidine degradation, uracil => 3-hydroxypropanoate (M00939)
- Betaine degradation, bacteria, betaine => pyruvate (M00975)
- Proline degradation, proline => glutamate (M00970)
- Guanine ribonucleotide degradation, GMP => Urate (M00959)
- UDP-GlcNAc biosynthesis, prokaryotes, Fru-6P => UDP-GlcNAc (M00909)
- Adenine ribonucleotide degradation, AMP => Urate (M00958)
- Ectoine degradation, ectoine => aspartate (M00919)
- Thiamine salvage pathway, HMP/HET => TMP (M00899)
- UDP-MurNAc biosynthesis, Fru-6P => UDP-MurNAc (M00995)
- PreQ1 biosynthesis, GTP => 7-Aminomethyl-7-deazaguanine (M00988)
- UDP-Xyl/L-Ara biosynthesis, UDP-Glc => UDP-Xyl => UDP-L-Ala (M00997)
- UDP-GlcA/GalA biosynthesis, UDP-Glc => UDP-GlcA => UDP-GalA (M00999)
- UDP-Galf biosynthesis, UDP-Glc => UDP-Galf (M01004)
- GDP-Man biosynthesis, Fru-6P => GDP-Man (M01000)
- GDP-D-Rha biosynthesis, GDP-Man => GDP-D-Rha (M01018)

[Related pathways]
- Glycolysis / Gluconeogenesis; Citrate cycle (TCA cycle); Pentose phosphate pathway; Pentose and glucuronate interconversions; Fructose and mannose metabolism; Galactose metabolism; Ascorbate and aldarate metabolism; Fatty acid biosynthesis; Fatty acid degradation; Ubiquinone and other terpenoid-quinone biosynthesis; Oxidative phosphorylation; Arginine biosynthesis; Purine metabolism; Pyrimidine metabolism; Alanine, aspartate and glutamate metabolism; Glycine, serine and threonine metabolism; Monobactam biosynthesis; Cysteine and methionine metabolism; Valine, leucine and isoleucine degradation; Valine, leucine and isoleucine biosynthesis; Lysine biosynthesis; Lysine degradation; Arginine and proline metabolism; Carbapenem biosynthesis; Histidine metabolism; Tyrosine metabolism; Phenylalanine metabolism; Chlorocyclohexane and chlorobenzene degradation; Benzoate degradation; Fluorobenzoate degradation; Furfural degradation; Tryptophan metabolism; Phenylalanine, tyrosine and tryptophan biosynthesis; Novobiocin biosynthesis; beta-Alanine metabolism; Taurine and hypotaurine metabolism; Phosphonate and phosphinate metabolism; Selenocompound metabolism; Cyanoamino acid metabolism; D-Amino acid metabolism; Glutathione metabolism; Starch and sucrose metabolism; Other glycan degradation; Amino sugar and nucleotide sugar metabolism; Streptomycin biosynthesis; Lipopolysaccharide biosynthesis; O-Antigen nucleotide sugar biosynthesis; Exopolysaccharide biosynthesis; Peptidoglycan biosynthesis; Teichoic acid biosynthesis; Glycerolipid metabolism; Inositol phosphate metabolism; Glycerophospholipid metabolism; Sphingolipid metabolism; Pyruvate metabolism; Xylene degradation; Toluene degradation; Chloroalkane and chloroalkene degradation; Naphthalene degradation; Aminobenzoate degradation; Glyoxylate and dicarboxylate metabolism; Nitrotoluene degradation; Propanoate metabolism; Styrene degradation; Butanoate metabolism; C5-Branched dibasic acid metabolism; One carbon pool by folate; Methane metabolism; Carbon fixation by Calvin cycle; Other carbon fixation pathways; Thiamine metabolism; Riboflavin metabolism; Vitamin B6 metabolism; Nicotinate and nicotinamide metabolism; Pantothenate and CoA biosynthesis; Biotin metabolism; Lipoic acid metabolism; Folate biosynthesis; Atrazine degradation; Porphyrin metabolism; Terpenoid backbone biosynthesis; Carotenoid biosynthesis; Pinene, camphor and geraniol degradation; Nitrogen metabolism; Sulfur metabolism; Caprolactam degradation; Degradation of flavonoids; Biosynthesis of various other secondary metabolites; Biosynthesis of various antibiotics; Biosynthesis of various plant secondary metabolites; Biosynthesis of unsaturated fatty acids; Biosynthesis of siderophore group nonribosomal peptides
